Generic genome-scale metabolic model of Homo sapiens (saracardoso/Metabolic_Models): N-glycan metabolism
Organism: Homo sapiens
84 reactions and 69 genes.

1. HMR_7274, EC 2.4.1.258
   dolichyl-phosphate-D-mannose + G00006 => dolichyl-phosphate + G10595 + H+  (endoplasmic reticulum)
   Genes: ALG3
   KEGG R06258; MetaNetX MNXR110092

2. HMR_7261, EC 2.4.1.256
   dolichyl-phosphate + H2O => dolichol + Pi  (endoplasmic reticulum)
   Genes: ALG10
   KEGG R04861; MetaNetX MNXR109172, MNXR97724

3. Dolichol Diffusion, Human (Uterus) (DOLICHOL_Uter), EC 3.6.1.43
   dolichol [endoplasmic reticulum] <=> dolichol [cytosol]
   MetaNetX MNXR97704

4. HMR_7263, EC 2.7.1.108
   CTP + dolichol => CDP + dolichyl-phosphate + H+  (cytosol)
   Genes: DOLK
   KEGG R01018; MetaNetX MNXR106791

5. HMR_7264, EC 2.7.8.15
   dolichyl-phosphate + UDP-N-acetylglucosamine => N-acetyl-D-glucosaminyldiphosphodolichol + UMP  (cytosol)
   Genes: DPAGT1
   KEGG R05969; MetaNetX MNXR106786

6. HMR_7265, EC 2.4.1.141
   N-acetyl-D-glucosaminyldiphosphodolichol + UDP-N-acetylglucosamine => H+ + N,N-chitobiosyldiphosphodolichol + UDP  (cytosol)
   Genes: ALG13 or ALG14
   KEGG R05970; MetaNetX MNXR100208

7. HMR_7266, EC 2.4.1.142
   GDP-mannose + N,N-chitobiosyldiphosphodolichol => beta-D-mannosyldiacetylchitobiosyldiphosphodolichol + GDP + H+  (cytosol)
   Genes: ALG1
   KEGG R05972; MetaNetX MNXR108930

8. HMR_7267, EC 2.4.1.132
   beta-D-mannosyldiacetylchitobiosyldiphosphodolichol + GDP-mannose => alpha-D-mannosyl-beta-D-mannosyl-diacetylchitobiosyldiphosphodolichol + GDP + H+  (cytosol)
   Genes: ALG2
   KEGG R05002; MetaNetX MNXR109280

9. HMR_7268, EC 2.4.1.257
   alpha-D-mannosyl-beta-D-mannosyl-diacetylchitobiosyldiphosphodolichol + GDP-mannose => G00005 + GDP + H+  (cytosol)
   Genes: ALG2
   KEGG R06238; MetaNetX MNXR110084

10. HMR_7269, EC 2.4.1.131
   G00005 + GDP-mannose => G10526 + GDP + H+  (cytosol)
   Genes: ALG11
   KEGG R06127; MetaNetX MNXR110030

11. HMR_7270, EC 2.4.1.131
   G10526 + GDP-mannose => G00006 + GDP + H+  (cytosol)
   Genes: ALG11
   KEGG R06128; MetaNetX MNXR110031

12. HMR_7271, EC 2.4.1.83
   dolichyl-phosphate + GDP-mannose => dolichyl-phosphate-D-mannose + GDP  (cytosol)
   Genes: (DPM1 and DPM2 and DPM3) or ALG12
   KEGG R01009; MetaNetX MNXR106788

13. UDPglucose:Dolichyl-Phosphate Beta-D-Glucosyltransferase (Liver) (UDPDOLPT_L), EC 2.4.1.117
   dolichyl-phosphate + UDP-glucose => UDP + dolichyl-D-glucosyl-phosphate  (cytosol)
   Genes: ALG5
   Evidence: PMID 8280060
   MetaNetX MNXR105050

14. Dolichyl Beta-D-Glucosyl Phosphate Flippase (Liver) (DOLGLCP_Lter)
   dolichyl-D-glucosyl-phosphate [cytosol] => dolichyl-D-glucosyl-phosphate [endoplasmic reticulum]
   Evidence: PMID 12137737
   MetaNetX MNXR97697

15. HMR_7279, EC 2.4.1.267
   dolichyl-D-glucosyl-phosphate + G00007 => dolichyl-phosphate + G10598 + H+  (endoplasmic reticulum)
   Genes: ALG6
   KEGG R06262; MetaNetX MNXR110096

16. UDPglucose:Dolichyl-Phosphate Beta-D-Glucosyltransferase (HMR_7278), EC 2.4.1.117
   dolichyl-phosphate + UDP-glucose => dolichyl-D-glucosyl-phosphate + UDP  (endoplasmic reticulum)
   Genes: ALG5
   KEGG R01005; MetaNetX MNXR106784

17. HMR_7280, EC 2.4.1.265
   dolichyl-D-glucosyl-phosphate + G10598 => dolichyl-phosphate + G10599 + H+  (endoplasmic reticulum)
   Genes: ALG8
   KEGG R06263; MetaNetX MNXR110097

18. HMR_7281, EC 2.4.1.256
   dolichyl-D-glucosyl-phosphate + G10599 => (Glc)3 (GlcNAc)2 (Man)9 (PP-Dol)1 + dolichyl-phosphate + H+  (endoplasmic reticulum)
   Genes: ALG10 or ALG10B or ALG8
   KEGG R06264; MetaNetX MNXR110098

19. HMR_7285, EC 2.4.99.18
   (Glc)3 (GlcNAc)2 (Man)9 (PP-Dol)1 + [protein]-L-asparagine => (alpha-D-Glucosyl)3-(alpha-D-mannosyl)8-beta-D-mannosyl-diacetylchitobiosyl-L-asparagine (protein) + dolichyl-diphosphate + H+  (endoplasmic reticulum)
   Genes: (RPN2 and DAD1 and STT3A and RPN1 and DDOST) or (TUSC3 and RPN2 and DAD1 and STT3B and RPN1 and DDOST)
   MetaNetX MNXR97691

20. HMR_7286, EC 3.2.1.106
   (alpha-D-Glucosyl)3-(alpha-D-mannosyl)8-beta-D-mannosyl-diacetylchitobiosyl-L-asparagine (protein) + H2O => (alpha-D-Glucosyl)2-(alpha-D-mannosyl)8-beta-D-mannosyl-diacetylchitobiosyl-L-asparagine (protein) + glucose  (endoplasmic reticulum)
   Genes: MOGS
   MetaNetX MNXR101502

21. HMR_7287, EC 3.2.1.84
   (alpha-D-Glucosyl)2-(alpha-D-mannosyl)8-beta-D-mannosyl-diacetylchitobiosyl-L-asparagine (protein) + H2O => (alpha-D-Glucosyl)-(alpha-D-mannosyl)8-beta-D-mannosyl-diacetylchitobiosyl-L-asparagine (protein) + glucose  (endoplasmic reticulum)
   Genes: GANAB
   MetaNetX MNXR101506

22. HMR_7288
   (alpha-D-Glucosyl)-(alpha-D-mannosyl)8-beta-D-mannosyl-diacetylchitobiosyl-L-asparagine (protein) + H2O => glucosyl-(alpha-D-mannosyl)7-beta-D-mannosyl-diacetylchitobiosyl-L-asparagine, isoform C (protein) + mannose  (endoplasmic reticulum)
   MetaNetX MNXR101381

23. HMR_7291, EC 3.2.1.113
   glucosyl-(alpha-D-mannosyl)7-beta-D-mannosyl-diacetylchitobiosyl-L-asparagine, isoform C (protein) + H2O => glucosyl-(alpha-D-mannosyl)6-beta-D-mannosyl-diacetylchitobiosyl-L-asparagine (protein) + mannose  (endoplasmic reticulum)
   Genes: MAN1A1 or MAN1C1 or MAN1B1 or MAN1A2
   MetaNetX MNXR101378

24. HMR_7289, EC 3.2.1.113
   (alpha-D-Glucosyl)-(alpha-D-mannosyl)8-beta-D-mannosyl-diacetylchitobiosyl-L-asparagine (protein) + H2O => glucosyl-(alpha-D-mannosyl)7-beta-D-mannosyl-diacetylchitobiosyl-L-asparagine, isoform B (protein) + mannose  (endoplasmic reticulum)
   Genes: MAN1A1 or MAN1C1 or MAN1B1 or MAN1A2
   MetaNetX MNXR101379

25. HMR_7292
   glucosyl-(alpha-D-mannosyl)7-beta-D-mannosyl-diacetylchitobiosyl-L-asparagine, isoform B (protein) + H2O => glucosyl-(alpha-D-mannosyl)6-beta-D-mannosyl-diacetylchitobiosyl-L-asparagine (protein) + mannose  (endoplasmic reticulum)
   MetaNetX MNXR101380

26. HMR_7290
   (alpha-D-Glucosyl)-(alpha-D-mannosyl)8-beta-D-mannosyl-diacetylchitobiosyl-L-asparagine (protein) + H2O => (alpha-D-mannosyl)8-beta-D-mannosyl-diacetylchitobiosyl-L-asparagine (protein) + glucose  (endoplasmic reticulum)
   MetaNetX MNXR101511

27. HMR_7293, EC 3.2.1.113
   (alpha-D-mannosyl)8-beta-D-mannosyl-diacetylchitobiosyl-L-asparagine (protein) + H2O => (alpha-D-mannosyl)7-beta-D-mannosyl-diacetylchitobiosyl-L-asparagine, isoform B (protein) + mannose  (endoplasmic reticulum)
   Genes: MAN1A1 or MAN1C1 or MAN1B1 or MAN1A2
   MetaNetX MNXR101652

28. HMR_8691
   dolichyl-diphosphate + H2O => dolichyl-phosphate + H+ + Pi  (endoplasmic reticulum)
   Genes: DOLPP1
   KEGG R01004; MetaNetX MNXR106783

29. HMR_8692
   dolichyl-D-glucosyl-phosphate + H2O => dolichyl-phosphate + glucose + H+  (endoplasmic reticulum)
   MetaNetX MNXR97703

30. HMR_7275, EC 2.4.1.259
   dolichyl-phosphate-D-mannose + G10595 => dolichyl-phosphate + G10596 + H+  (endoplasmic reticulum)
   Genes: (DPM1 and DPM2 and DPM3) or ALG9
   KEGG R06259; MetaNetX MNXR110093

31. HMR_7276, EC 2.4.1.260
   dolichyl-phosphate-D-mannose + G10596 => dolichyl-phosphate + G10597 + H+  (endoplasmic reticulum)
   Genes: ALG12 or ALG3
   KEGG R06260; MetaNetX MNXR110094

32. HMR_7277, EC 2.4.1.261
   dolichyl-phosphate-D-mannose + G10597 => dolichyl-phosphate + G00007 + H+  (endoplasmic reticulum)
   Genes: ALG9
   KEGG R06261; MetaNetX MNXR110095

33. HMR_7301
   (alpha-D-Glucosyl)3-(alpha-D-mannosyl)8-beta-D-mannosyl-diacetylchitobiosyl-L-asparagine (protein) + 4 H2O => (alpha-D-mannosyl)7-beta-D-mannosyl-diacetylchitobiosyl-L-asparagine, isoform A (protein) + 3 glucose + mannose  (Golgi apparatus)
   MetaNetX MNXR97928

34. HMR_7310, EC 3.2.1.113
   (alpha-D-mannosyl)7-beta-D-mannosyl-diacetylchitobiosyl-L-asparagine, isoform A (protein) + H2O => (alpha-D-mannosyl)6-beta-D-mannosyl-diacetylchitobiosyl-L-asparagine (protein) (A) + mannose  (Golgi apparatus)
   Genes: MAN1A1 or MAN1C1 or MAN1B1 or MAN1A2
   MetaNetX MNXR101646

35. HMR_7315, EC 3.2.1.113
   (alpha-D-mannosyl)6-beta-D-mannosyl-diacetylchitobiosyl-L-asparagine (protein) (A) + H2O => (alpha-D-mannosyl)5-beta-D-mannosyl-diacetylchitobiosyl-L-asparagine (protein) (C) + mannose  (Golgi apparatus)
   Genes: MAN1A1 or MAN1C1 or MAN1B1 or MAN1A2
   MetaNetX MNXR101644

36. HMR_7320, EC 3.2.1.113
   (alpha-D-mannosyl)5-beta-D-mannosyl-diacetylchitobiosyl-L-asparagine (protein) (C) + H2O => (alpha-D-mannosyl)4-beta-D-mannosyl-diacetylchitobiosyl-L-asparagine (protein) + mannose  (Golgi apparatus)
   Genes: MAN1A1 or MAN1C1 or MAN1B1 or MAN1A2
   MetaNetX MNXR101638

37. HMR_7323, EC 2.4.1.101
   (alpha-D-mannosyl)4-beta-D-mannosyl-diacetylchitobiosyl-L-asparagine (protein) + UDP-N-acetylglucosamine => H+ + nm4masn + UDP  (Golgi apparatus)
   Genes: MGAT1
   MetaNetX MNXR101288

38. HMR_7324, EC 3.2.1.114
   2 H2O + nm4masn => 2 mannose + nm2masn  (Golgi apparatus)
   Genes: MAN2A1 or MAN2A2
   MetaNetX MNXR101283

39. HMR_7325, EC 2.4.1.143
   nm2masn + UDP-N-acetylglucosamine => H+ + n2m2masn + UDP  (Golgi apparatus)
   Genes: MGAT2
   MetaNetX MNXR101310

40. HMR_7326, EC 2.4.1.144
   n2m2masn + UDP-N-acetylglucosamine => H+ + n2m2nmasn + UDP  (Golgi apparatus)
   Genes: MGAT3
   KEGG R05986; MetaNetX MNXR101293, MNXR109977

41. HMR_7327, EC 2.4.1.145
   n2m2masn + UDP-N-acetylglucosamine => G00020 + H+ + UDP  (Golgi apparatus)
   Genes: MGAT4A or MGAT4B or MGAT4C
   KEGG R05987; MetaNetX MNXR109978

42. HMR 7328 (HMR_7328), EC 2.4.1.155
   G00020 + UDP-N-acetylglucosamine => G00021 + H+ + UDP  (Golgi apparatus)
   Genes: MGAT5
   KEGG R05991; MetaNetX MNXR109982

43. Alpha-1, 6-Mannosyl-Glycoprotein 4-Beta-N-Acetylglucosaminyltransferase (HMR_7329), EC 2.4.1.201
   G00021 + UDP-N-acetylglucosamine => G00022 + H+ + UDP  (Golgi apparatus)
   Genes: MGAT4C
   Evidence: PMID 10570912
   KEGG R05992; MetaNetX MNXR109983

44. HMR_7332, EC 2.4.1.68
   GDP-L-fucose + n2m2masn => fn2m2masn + GDP + H+  (Golgi apparatus)
   Genes: FUT8
   MetaNetX MNXR99085

45. HMR_7333, EC 2.4.1.38
   fn2m2masn + 2 UDP-galactose => 2 H+ + l2fn2m2masn + 2 UDP  (Golgi apparatus)
   Genes: B4GALT1 or B4GALT2 or B4GALT5 or B4GALT3
   MetaNetX MNXR99822

46. HMR_7334, EC 2.4.99.1
   2 CMP-N-acetylneuraminate + l2fn2m2masn => 2 CMP + 2 H+ + PA6  (Golgi apparatus)
   Genes: ST6GAL1 or ST6GAL2
   MetaNetX MNXR104148

47. HMR_8693, EC 2.4.1.145
   n2m2masn + UDP-N-acetylglucosamine => H+ + n3m2masn + UDP  (Golgi apparatus)
   Genes: MGAT4A or MGAT4B or MGAT4C
   MetaNetX MNXR101292

48. HMR_8694, EC 2.4.1.155
   n3m2masn + UDP-N-acetylglucosamine => H+ + n4m2masn + UDP  (Golgi apparatus)
   Genes: MGAT5
   MetaNetX MNXR101308

49. HMR_8695
   n4m2masn + UDP-N-acetylglucosamine => H+ + n5m2masn + UDP  (Golgi apparatus)
   MetaNetX MNXR101304

50. HMR_7313, EC 3.2.1.113
   (alpha-D-mannosyl)7-beta-D-mannosyl-diacetylchitobiosyl-L-asparagine, isoform A (protein) + H2O => (alpha-D-mannosyl)6-beta-D-mannosyl-diacetylchitobiosyl-L-asparagine (protein) (C) + mannose  (Golgi apparatus)
   Genes: MAN1A1 or MAN1C1 or MAN1B1 or MAN1A2
   MetaNetX MNXR101649

51. HMR_7319, EC 3.2.1.113
   (alpha-D-mannosyl)6-beta-D-mannosyl-diacetylchitobiosyl-L-asparagine (protein) (C) + H2O => (alpha-D-mannosyl)5-beta-D-mannosyl-diacetylchitobiosyl-L-asparagine (protein) (C) + mannose  (Golgi apparatus)
   Genes: MAN1A1 or MAN1C1 or MAN1B1 or MAN1A2
   MetaNetX MNXR101645

52. HMR_7302
   (alpha-D-Glucosyl)2-(alpha-D-mannosyl)8-beta-D-mannosyl-diacetylchitobiosyl-L-asparagine (protein) + 3 H2O => (alpha-D-mannosyl)7-beta-D-mannosyl-diacetylchitobiosyl-L-asparagine, isoform A (protein) + 2 glucose + mannose  (Golgi apparatus)
   MetaNetX MNXR97927

53. HMR_7303
   (alpha-D-Glucosyl)-(alpha-D-mannosyl)8-beta-D-mannosyl-diacetylchitobiosyl-L-asparagine (protein) + 2 H2O => (alpha-D-mannosyl)7-beta-D-mannosyl-diacetylchitobiosyl-L-asparagine, isoform A (protein) + glucose + mannose  (Golgi apparatus)
   MetaNetX MNXR97926

54. HMR_7304
   glucosyl-(alpha-D-mannosyl)7-beta-D-mannosyl-diacetylchitobiosyl-L-asparagine, isoform C (protein) + 2 H2O => (alpha-D-mannosyl)6-beta-D-mannosyl-diacetylchitobiosyl-L-asparagine (protein) (C) + glucose + mannose  (Golgi apparatus)
   MetaNetX MNXR97929

55. HMR_7305
   glucosyl-(alpha-D-mannosyl)7-beta-D-mannosyl-diacetylchitobiosyl-L-asparagine, isoform B (protein) + 2 H2O => (alpha-D-mannosyl)6-beta-D-mannosyl-diacetylchitobiosyl-L-asparagine (protein) (B2) + glucose + mannose  (Golgi apparatus)
   MetaNetX MNXR97930

56. HMR_7317, EC 3.2.1.113
   (alpha-D-mannosyl)6-beta-D-mannosyl-diacetylchitobiosyl-L-asparagine (protein) (B2) + H2O => (alpha-D-mannosyl)5-beta-D-mannosyl-diacetylchitobiosyl-L-asparagine (protein) (B1) + mannose  (Golgi apparatus)
   Genes: MAN1A1 or MAN1C1 or MAN1B1 or MAN1A2
   MetaNetX MNXR101642

57. HMR_7321, EC 3.2.1.113
   (alpha-D-mannosyl)5-beta-D-mannosyl-diacetylchitobiosyl-L-asparagine (protein) (B1) + H2O => (alpha-D-mannosyl)4-beta-D-mannosyl-diacetylchitobiosyl-L-asparagine (protein) + mannose  (Golgi apparatus)
   Genes: MAN1A1 or MAN1C1 or MAN1B1 or MAN1A2
   MetaNetX MNXR101639

58. HMR_7318, EC 3.2.1.113
   (alpha-D-mannosyl)6-beta-D-mannosyl-diacetylchitobiosyl-L-asparagine (protein) (B2) + H2O => (alpha-D-mannosyl)5-beta-D-mannosyl-diacetylchitobiosyl-L-asparagine (protein) (B2) + mannose  (Golgi apparatus)
   Genes: MAN1A1 or MAN1C1 or MAN1B1 or MAN1A2
   MetaNetX MNXR101643

59. HMR_7322, EC 3.2.1.113
   (alpha-D-mannosyl)5-beta-D-mannosyl-diacetylchitobiosyl-L-asparagine (protein) (B2) + H2O => (alpha-D-mannosyl)4-beta-D-mannosyl-diacetylchitobiosyl-L-asparagine (protein) + mannose  (Golgi apparatus)
   Genes: MAN1A1 or MAN1C1 or MAN1B1 or MAN1A2
   MetaNetX MNXR101640

60. HMR_7306
   glucosyl-(alpha-D-mannosyl)6-beta-D-mannosyl-diacetylchitobiosyl-L-asparagine (protein) + 2 H2O => (alpha-D-mannosyl)5-beta-D-mannosyl-diacetylchitobiosyl-L-asparagine (protein) (B1) + glucose + mannose  (Golgi apparatus)
   MetaNetX MNXR97931

61. HMR_7308, EC 3.2.1.113
   (alpha-D-mannosyl)8-beta-D-mannosyl-diacetylchitobiosyl-L-asparagine (protein) + H2O => (alpha-D-mannosyl)7-beta-D-mannosyl-diacetylchitobiosyl-L-asparagine, isoform A (protein) + mannose  (Golgi apparatus)
   Genes: MAN1A1 or MAN1C1 or MAN1B1 or MAN1A2
   MetaNetX MNXR101651

62. HMR_7309, EC 3.2.1.113
   (alpha-D-mannosyl)8-beta-D-mannosyl-diacetylchitobiosyl-L-asparagine (protein) + H2O => (alpha-D-mannosyl)7-beta-D-mannosyl-diacetylchitobiosyl-L-asparagine, isoform C (protein) + mannose  (Golgi apparatus)
   Genes: MAN1A1 or MAN1C1 or MAN1B1 or MAN1A2
   MetaNetX MNXR101653

63. HMR_7314, EC 3.2.1.113
   (alpha-D-mannosyl)7-beta-D-mannosyl-diacetylchitobiosyl-L-asparagine, isoform C (protein) + H2O => (alpha-D-mannosyl)6-beta-D-mannosyl-diacetylchitobiosyl-L-asparagine (protein) (C) + mannose  (Golgi apparatus)
   Genes: MAN1A1 or MAN1C1 or MAN1B1 or MAN1A2
   MetaNetX MNXR101650

64. HMR_7311, EC 3.2.1.113
   (alpha-D-mannosyl)7-beta-D-mannosyl-diacetylchitobiosyl-L-asparagine, isoform B (protein) + H2O => (alpha-D-mannosyl)6-beta-D-mannosyl-diacetylchitobiosyl-L-asparagine (protein) (B1) + mannose  (Golgi apparatus)
   Genes: MAN1A1 or MAN1C1 or MAN1B1 or MAN1A2
   MetaNetX MNXR101647

65. HMR_7316, EC 3.2.1.113
   (alpha-D-mannosyl)6-beta-D-mannosyl-diacetylchitobiosyl-L-asparagine (protein) (B1) + H2O => (alpha-D-mannosyl)5-beta-D-mannosyl-diacetylchitobiosyl-L-asparagine (protein) (B1) + mannose  (Golgi apparatus)
   Genes: MAN1A1 or MAN1C1 or MAN1B1 or MAN1A2
   MetaNetX MNXR101641

66. HMR_7312, EC 3.2.1.113
   (alpha-D-mannosyl)7-beta-D-mannosyl-diacetylchitobiosyl-L-asparagine, isoform B (protein) + H2O => (alpha-D-mannosyl)6-beta-D-mannosyl-diacetylchitobiosyl-L-asparagine (protein) (B2) + mannose  (Golgi apparatus)
   Genes: MAN1A1 or MAN1C1 or MAN1B1 or MAN1A2
   MetaNetX MNXR101648

67. HMR_7580, EC 3.2.1.51
   H2O + PA6 => 6-deoxy-L-galactose + de-Fuc form of PA6  (extracellular)
   Genes: FUCA2 or FUCA1
   MetaNetX MNXR99684

68. HMR_7582, EC 3.2.1.51
   H2O + PA6 => 6-deoxy-L-galactose + de-Fuc form of PA6  (lysosome)
   Genes: FUCA2 or FUCA1
   MetaNetX MNXR99684

69. HMR_7574, EC 3.5.1.26
   de-Fuc form of PA6 + H2O => [protein]-L-asparagine + de-Fuc form of PA6 (wo peptide linkage)  (lysosome)
   Genes: AGA
   MetaNetX MNXR100045

70. HMR_7575, EC 3.2.1.96
   de-Fuc form of PA6 (wo peptide linkage) + H2O => de-Fuc, GlcNAc removed PA6 (wo peptide linkage) + N-acetylglucosamine  (lysosome)
   Genes: ENGASE
   MetaNetX MNXR97919

71. HMR_7576, EC 3.4.16.5, 3.2.1.18, 3.2.1.23
   de-Fuc, GlcNAc removed PA6 (wo peptide linkage) + 2 H2O => l2n2m2mn + 2 N-acetylneuraminate  (lysosome)
   Genes: CTSA or NEU2 or NEU3 or GLB1 or NEU4 or NEU1
   MetaNetX MNXR104385

72. HMR_7577, EC 3.1.6.4, 3.2.1.18, 3.2.1.23, 3.4.16.5
   2 H2O + l2n2m2mn => 2 galactose + n2m2mn  (lysosome)
   Genes: CTSA and GALNS and GLB1 and NEU1
   MetaNetX MNXR99944

73. HMR_7578, EC 3.2.1.52
   2 H2O + n2m2mn => (alpha-D-mannosyl)2-beta-D-mannosyl-N-acetylglucosamine + 2 N-acetylglucosamine  (lysosome)
   Genes: HEXB or HEXD or HEXA
   MetaNetX MNXR95629

74. HMR_7428, EC 3.2.1.24
   (alpha-D-mannosyl)2-beta-D-mannosyl-N-acetylglucosamine + 2 H2O => beta-1,4-mannose-N-acetylglucosamine + 2 mannose  (lysosome)
   Genes: MAN2B2 or MAN2B1 or MAN2C1
   MetaNetX MNXR96148

75. HMR_7429, EC 3.2.1.25
   beta-1,4-mannose-N-acetylglucosamine + H2O => mannose + N-acetylglucosamine  (lysosome)
   Genes: MANBA
   MetaNetX MNXR96372

76. HMR_7585, EC 3.5.1.26
   H2O + n2m2nmasn => [protein]-L-asparagine + n2m2nm  (lysosome)
   Genes: AGA
   MetaNetX MNXR100043

77. HMR_7586
   H2O + n2m2nm => n2m2nmn + N-acetylglucosamine  (lysosome)
   Genes: ENGASE
   MetaNetX MNXR97920

78. HMR_7587, EC 3.2.1.52
   3 H2O + n2m2nmn => (alpha-D-mannosyl)2-beta-D-mannosyl-N-acetylglucosamine + 3 N-acetylglucosamine  (lysosome)
   Genes: HEXB or HEXD or HEXA
   MetaNetX MNXR95627

79. (2E, 6E)-Farnesyl Diphosphate Synthase (HMR_1532), EC 2.5.1.10
   PPi + trans,trans,cis-geranyl-geranyl-pp <=> dimethylallyl-PP + farnesyl-PP  (cytosol)
   Genes: GGPS1 or FDPS
   Evidence: PMID 9741684, 9054372
   MetaNetX MNXR103887

80. Farnesyltranstransferase (Trans, Trans, Cis-Geranylgeranyl Diphosphate-Generating) (FT), EC 6.3.2.17
   farnesyl-PP + isopentenyl-pPP => PPi + trans,trans,cis-geranyl-geranyl-pp  (cytosol)
   MetaNetX MNXR99666

81. HMR_7254, EC 2.5.1.87
   16 isopentenyl-pPP + trans,trans,cis-geranyl-geranyl-pp => dehydrodolichol-diphosphate + 16 PPi  (cytosol)
   Genes: DHDDS
   KEGG R05556; MetaNetX MNXR100138, MNXR109678

82. HMR_7258
   dehydrodolichol-diphosphate + H2O => dehydrodolichol-phosphate + H+ + Pi  (cytosol)
   MetaNetX MNXR97229

83. HMR_7259
   dehydrodolichol-phosphate + H2O => dehydrodolichol + Pi  (cytosol)
   MetaNetX MNXR97232

84. HMR_7260
   dehydrodolichol + H+ + NADPH => dolichol + NADP+  (cytosol)
   MetaNetX MNXR97235